One subsystem of NT5006 (franciscozorrilla/melanie_screen_GEMs), a genome-scale metabolic model of an organism or community that the file does not name: 3 reactions.
The model file names no subsystems; reactions are grouped by the subsystem or pathway that their identifiers have in BiGG, VMH, KEGG or MetaCyc, so a group may be only a fragment of its pathway.

1. Acetyl-CoA synthase (propionate), EC 6.2.1.17
   ATP + Coenzyme A + Propionate (n-C3:0) => AMP + Propanoyl-CoA + Diphosphate  (cytosol)

2. Propionyl-CoA carboxylase, EC 6.4.1.3
   ATP + Bicarbonate + Propanoyl-CoA => ADP + H+ + (S)-Methylmalonyl-CoA + Phosphate  (cytosol)

3. (S)-Methylmalonate semialdehyde:NAD+ oxidoreductase (CoA-propanoylating), EC 1.2.1.27
   Coenzyme A + Nicotinamide adenine dinucleotide + (S)-Methylmalonate semialdehyde => CO2 + Nicotinamide adenine dinucleotide - reduced + Propanoyl-CoA  (cytosol)

Subsystem: Propanoate metabolism